iEC1364_W_unique_geranyl (ivanmm25/FLYCOP_tools): Methylglyoxal Metabolism
Organism: an organism or community that the file does not name
9 reactions and 8 genes.
The model file names no subsystems; reactions are grouped by the subsystem or pathway that their identifiers have in BiGG, VMH, KEGG or MetaCyc, so a group may be only a fragment of its pathway.

reaction | equation | compartment | EC | gene rule | PMID
AACTOOR: Aminoacetone:oxygen oxidoreductase(deaminating)(flavin-containing) | H2O + O2 + Aminoacetone => Ammonium + Hydrogen peroxide + Methylglyoxal | cytosol | 1.4.3.21, 1.4.3.4, 1.4.3.6 | - | -
ALR2: Aldose reductase (methylglyoxal) | H+ + NADPH + Methylglyoxal => NADP+ + Acetol cytosol | cytosol | 1.1.1, 1.1.1.- | ECW_m3283 or ECW_m0204 or ECW_m1950 or ECW_m3274 | -
LGTHL: Lactoylglutathione lyase | Reduced glutathione + Methylglyoxal => (R)-S-Lactoylglutathione | cytosol | 4.4.1.5 | ECW_m1818 | -
GLYOX: Hydroxyacylglutathione hydrolase | H2O + (R)-S-Lactoylglutathione => Reduced glutathione + H+ + D-Lactate | cytosol | 3.1.2.6 | ECW_m0209 | -
LALDO2x: D-Lactaldehyde:NAD+ 1-oxidoreductase | NADH + H+ + Methylglyoxal => NAD+ + D-Lactaldehyde | cytosol | 1.1.1.78, 1.1.1.79 | ECW_m4302 | -
LCARR: Lacaldehyde reductase (R-propane-1,2-diol forming) | NADH + H+ + D-Lactaldehyde <=> NAD+ + (R)-Propane-1,2-diol | cytosol | 1.1.1.77 | - | -
LALDO3: L-Lactaldehyde:NADP+ 1-oxidoreductase | H+ + NADPH + Methylglyoxal => NADP+ + L-Lactaldehyde | cytosol | 1.1.1.283, 1.2.1.49 | - | -
GLYOX3: Glyoxalase III | H2O + Methylglyoxal => H+ + D-Lactate | cytosol | 4.2.1.130 | - | -
MGSA: Methylglyoxal synthase | Dihydroxyacetone phosphate => Phosphate + Methylglyoxal | cytosol | 4.2.3.3 | ECW_m1073 | -

Genes: ECW_m3283, ECW_m0204, ECW_m1950, ECW_m3274, ECW_m1818, ECW_m4302, ECW_m0209, ECW_m1073